One subsystem of Path2Models BMID000000141125, a genome-scale metabolic model of Haliscomenobacter hydrossis (strain ATCC 27775 / DSM 1100 / LMG 10767 / O): 2 reactions and 4 genes.
The model assigns no subsystems; reactions are grouped by the KEGG pathway of their KEGG reaction, so a group may be only a fragment of its pathway. Arrows are two-way because the pipeline did not curate directions.

1. ATP:D-glucose 6-phosphotransferase, EC 2.7.1.1, 2.7.1.2
   H(+) + beta-D-glucose 6-phosphate(2-) + ADP <=> ATP + D-glucopyranose  (intracellular)
   Genes: Halhy_1277 or Halhy_3743 or Halhy_6548

2. FMNH2:NADP+ oxidoreductase, EC 1.5.1.-, 1.5.1.29, 1.5.1.38, 1.5.1.39
   2 H(+) + flavin mononucleotide + NADPH <=> FMNH2 + NADP(+)  (intracellular)
   Genes: MetaCyc_GI21_6059_MONOMER

Subsystem: Butirosin and neomycin biosynthesis